P3_B3 (Mvgnu/glyclact): Methionine Metabolism
Organism: an organism or community that the file does not name
21 reactions and 28 genes.
The model file names no subsystems; reactions are grouped by the subsystem or pathway that their identifiers have in BiGG, VMH, KEGG or MetaCyc, so a group may be only a fragment of its pathway.

1. Acireductone dioxygenase (ARD_1), EC 1.13.11.54
   1,2-Dihydroxy-5-(methylthio)pent-1-en-3-one + O2 → 4-Methylthio-2-oxobutanoate + Formate + H+  (cytosol)
   Rhea 24504, 24505; KEGG R07364; MetaNetX MNXR95227

2. Methionine transaminase (ARAT), EC 2.6.1.5, 2.6.1.57
   4-Methylthio-2-oxobutanoate + L-Glutamate ⇌ 2-Oxoglutarate + H+ + L-Methionine  (cytosol)
   Genes: KONNABIK_00818 or KONNABIK_03460
   Rhea 25796, 25797; KEGG R07396; MetaNetX MNXR95923

3. Methionine adenosyltransferase (METAT), EC 2.5.1.6
   ATP + H2O + L-Methionine → S-Adenosyl-L-methionine + Phosphate + Diphosphate  (cytosol)
   Genes: KONNABIK_02537
   Rhea 21080, 21081; KEGG R00177; MetaNetX MNXR101407

4. Cytosine 5 methyltransferase (CYTOM), EC 2.1.1.37
   S-Adenosyl-L-methionine + Cytosine ⇌ 5-Methylcytosine + S-Adenosyl-L-homocysteine + H+  (cytosol)
   MetaNetX MNXR97062

5. S-adenosylhomocysteine nucleosidase (AHCYSNS), EC 3.2.2.9
   S-Adenosyl-L-homocysteine + H2O → Adenine + S-Ribosyl-L-homocysteine  (cytosol)
   Genes: KONNABIK_00963 or KONNABIK_00964
   Rhea 17805, 17806; KEGG R00194; MetaNetX MNXR95625

6. S-ribosylhomocysteine cleavage enzyme (RHCCE), EC 4.4.1.21
   S-Ribosyl-L-homocysteine → 4,5-dihydroxy-2,3-pentanedione + L-Homocysteine  (cytosol)
   Genes: KONNABIK_03870
   Rhea 17753, 17754; KEGG R01291; MetaNetX MNXR104026

7. Autoinducer-2 kinase (AI2K)
   ATP + 4,5-dihydroxy-2,3-pentanedione → ADP + (4S)-4-hydroxy-5-phosphonooxypentane-2,3-dione + H+  (cytosol)
   Genes: KONNABIK_01854

8. Phospho-AI-2 isomerase (PAI2I)
   (4S)-4-hydroxy-5-phosphonooxypentane-2,3-dione → 3-hydroxy-5-phosphonooxypentane-2,4-dione  (cytosol)
   Genes: KONNABIK_01847

9. 3-hydroxy-2,4-pentadione 5-phosphate thiolase (PAI2T)
   CoA + 3-hydroxy-5-phosphonooxypentane-2,4-dione → Acetyl-CoA + Dihydroxyacetone phosphate  (cytosol)
   Genes: KONNABIK_01848

10. 4,5-dihydroxy-2,3-pentanedione cyclization (spontaneous) (DHPTDCs2)
   4,5-dihydroxy-2,3-pentanedione → (2R,4S)-2-methyl-2,4-dihydroxydihydrofuran-3-one  (cytosol)
   Genes: none (spontaneous)
   Rhea 35155, 35156; MetaNetX MNXR97442

11. (2R,4S)-2-methyl-2,3,3,4-tetrahydroxytetrahydrofuran synthesis (spontaneous) (MTHTHFSs)
   H2O + (2R,4S)-2-methyl-2,4-dihydroxydihydrofuran-3-one → (2R,4S)-2-methyl-2,3,3,4-tetrahydroxytetrahydrofuran  (cytosol)
   Genes: none (spontaneous)
   Rhea 35159, 35160; MetaNetX MNXR101756

12. Cystathionine beta synthase (CYSTS), EC 4.2.1.22
   L-Homocysteine + L-Serine → L-Cystathionine + H2O  (cytosol)
   Genes: KONNABIK_02072
   Rhea 10112, 10113; KEGG R01290; MetaNetX MNXR97019

13. Cystathionine g lyase (CYSTGL), EC 4.4.1.1
   L-Cystathionine + H2O → 2-Oxobutanoate + L-Cysteine + Ammonium  (cytosol)
   Genes: KONNABIK_02073
   Rhea 14005, 14006; KEGG R01001; MetaNetX MNXR97012

14. O-succinylhomoserine lyase (L-cysteine) (SHSL1), EC 2.5.1.48
   L-Cysteine + O-Succinyl-L-homoserine → L-Cystathionine + H+ + Succinate  (cytosol)
   Genes: KONNABIK_04164
   Rhea 20397, 20398; KEGG R03260; MetaNetX MNXR104380

15. Cystathionine b-lyase (CYSTL), EC 4.4.1.8
   L-Cystathionine + H2O → L-Homocysteine + Ammonium + Pyruvate  (cytosol)
   Genes: KONNABIK_01781 or KONNABIK_03968
   Rhea 13965, 13966; KEGG R01286; MetaNetX MNXR96469

16. Homocysteine S-methyltransferase (HCYSMT), EC 2.1.1.10
   S-Adenosyl-L-methionine + L-Homocysteine → S-Adenosyl-L-homocysteine + H+ + L-Methionine  (cytosol)
   Genes: KONNABIK_01037 or KONNABIK_01694
   Rhea 21820, 21821; KEGG R00650; MetaNetX MNXR100577

17. Homocysteine Methyltransferase (HCYSMT2), EC 2.1.1.10
   L-Homocysteine + S-Methyl-L-methionine → H+ + 2 L-Methionine  (cytosol)
   Genes: KONNABIK_01694
   Rhea 26337, 26338; KEGG R11063; MetaNetX MNXR100578

18. Methionine synthase (METS), EC 2.1.1.13
   5-Methyltetrahydrofolate + L-Homocysteine → H+ + L-Methionine + 5,6,7,8-Tetrahydrofolate  (cytosol)
   Genes: KONNABIK_03494 or KONNABIK_03806 or KONNABIK_03999
   Rhea 11172, 11173; KEGG R00946; MetaNetX MNXR101481

19. Homoserine O-succinyltransferase (HSST), EC 2.3.1.46
   L-Homoserine + Succinyl-CoA → CoA + O-Succinyl-L-homoserine  (cytosol)
   Genes: KONNABIK_03499
   Rhea 22008, 22009; KEGG R01777; MetaNetX MNXR100741

20. L-methionine-S-oxide reductase (METSOXR1), EC 1.8.4.13, 1.8.4.14
   L-Methionine Sulfoxide + Reduced thioredoxin → H2O + L-Methionine + Oxidized thioredoxin  (cytosol)
   Genes: KONNABIK_01283 or KONNABIK_01528 or KONNABIK_04040 or (KONNABIK_01269 and KONNABIK_03208) or (KONNABIK_01269 and KONNABIK_04040) or (KONNABIK_03208 and KONNABIK_04308) or (KONNABIK_04040 and KONNABIK_04308)
   KEGG R02025; MetaNetX MNXR101484

21. L-methionine-R-sulfoxide reductase (METSOXR2), EC 1.8.4.14
   L-methionine-R-sulfoxide + Reduced thioredoxin → H2O + L-Methionine + Oxidized thioredoxin  (cytosol)
   Genes: KONNABIK_01283 or KONNABIK_01528 or KONNABIK_03208 or KONNABIK_04040 or (KONNABIK_00460 and KONNABIK_03208) or (KONNABIK_00460 and KONNABIK_04040) or (KONNABIK_02172 and KONNABIK_03208) or (KONNABIK_02172 and KONNABIK_04040)
   KEGG R07608; MetaNetX MNXR138594